Galactose metabolism in [Clostridium] sp. 28 12 & CAG:356 (metagenomic species pangenome msp_0757)
Subsystem of Gut microbiome atlas model msp_0757, a genome-scale metabolic model of [Clostridium] sp. 28 12 & CAG:356 (metagenomic species pangenome msp_0757). It holds 21 reactions.
The model file names no subsystems; reactions are grouped by the subsystem or pathway that their identifiers have in BiGG, VMH, KEGG or MetaCyc, so a group may be only a fragment of its pathway.

- UDP-glucose ⇌ UDP-galactose in the cytosol. UDPglucose 4-epimerase (EC 5.1.3.2), no gene assigned.
- UDP-galactose ⇌ UDP-D-galacto-1,4-furanose in the cytosol. UDP-D-galactopyranose furanomutase (EC 5.4.99.9), no gene assigned.
- UDP-glucose + D-Galactose 1-phosphate ⇌ UDP-galactose + Glucose-1-phosphate in the cytosol. UDPglucose:alpha-D-galactose-1-phosphate uridylyltransferase (EC 2.7.7.12), no gene assigned.
- H2O + Galactosylglycerol → Glycerol + Galactose in the cytosol. Galactosylglycerol galactohydrolase (EC 3.2.1.22), no gene assigned.
- ATP + Galactose → ADP + D-Galactose 1-phosphate in the cytosol. ATP:D-galactose 1-phosphotransferase (EC 2.7.1.6), no gene assigned.
- H2O + Galactinol → Galactose + L-Inositol in the cytosol. 1-alpha-D-Galactosyl-myo-inositol galactohydrolase (EC 3.2.1.22), no gene assigned.
- H2O + Epimelibiose → Galactose + D-Mannose in the cytosol. Epimelibiose galactohydrolase (EC 3.2.1.22), no gene assigned.
- H2O + Melibiitol → Galactose + Sorbitol in the cytosol. Melibiitol galactohydrolase (EC 3.2.1.22), no gene assigned.
- ATP + D-Tagatose 6-phosphate → ADP + D-Tagatose 1,6-biphosphate in the cytosol. ATP:D-tagatose-6-phosphate 1-phosphotransferase (EC 2.7.1.11, 2.7.1.144, 2.7.1.145, 2.7.1.56), no gene assigned.
- ITP + D-Tagatose 6-phosphate ⇌ IDP + D-Tagatose 1,6-biphosphate in the cytosol. ITP:D-Tagatose 6-phosphate 1-phosphotransferase (EC 2.7.1.11), no gene assigned.
- CTP + D-Tagatose 6-phosphate → CDP + D-Tagatose 1,6-biphosphate in the cytosol. CTP:D-Tagatose 6-phosphate 1-phosphotransferase (EC 2.7.1.11), no gene assigned.
- UTP + D-Tagatose 6-phosphate → UDP + D-Tagatose 1,6-biphosphate in the cytosol. UTP:D-Tagatose 6-phosphate 1-phosphotransferase (EC 2.7.1.11), no gene assigned.
- H2O + Stachyose → Galactose + Melitose in the cytosol. a-galactosidase (stachyose) (EC 3.2.1.22), no gene assigned.
- H2O + Melitose → Sucrose + Galactose in the cytosol. Raffinose galactohydrolase (EC 3.2.1.22), no gene assigned.
- H2O + Sucrose → D-Glucose + D-Fructose in the cytosol. alpha-D-Glucoside glucohydrolase (EC 3.2.1.20, 3.2.1.26, 3.2.1.48), no gene assigned.
- H2O + Melitose → D-Fructose + Melibiose in the cytosol. Raffinose fructohydrolase (EC 3.2.1.26), no gene assigned.
- H2O + Melibiose → D-Glucose + Galactose in the cytosol. alpha-D-Glucoside glucohydrolase (EC 3.2.1.20, 3.2.1.22), no gene assigned.
- H2O + Stachyose → D-Fructose + Manninotriose in the cytosol. Stachyose fructohydrolase (EC 3.2.1.26), no gene assigned.
- H2O + Manninotriose → Galactose + Melibiose in the cytosol. rxn03838 (EC 3.2.1.22), no gene assigned.
- H+ + N-Acetyl-D-chondrosamine + Protein N-pros-phosphohistidine → N-Acetyl-D-galactosamine 6-phosphate + Protein histidine in the cytosol. Protein-N(pai)-phosphohistidine:N-Acetyl-D-galactosamine (EC 2.7.1.69), no gene assigned.
- H+ + D-Chondrosamine + Protein N-pros-phosphohistidine → D-Galactosamine 6-phosphate + Protein histidine in the cytosol. Protein-N(pai)-phosphohistidine:D-Galactosamine (EC 2.7.1.69), no gene assigned.